pheomelanin biosynthesis in Ectocarpus
Subsystem of 16bestgem Ectocarpus sp6 SP, a genome-scale metabolic model of Ectocarpus. It holds 7 reactions and 2 genes.

1. L-Tyrosine,L-dopa:oxygen oxidoreductase
   L-tyrosine + dioxygen → dopaquinone + H2O  (cytosol)
   Genes: (Ecto_sp6_S_contig22_6848_1) or (Ecto_sp6_S_contig152_4244_1)

2. R08848
   dopaquinone + L-cysteine → 5-S-cysteinyldopa  (cytosol)

3. RXN-18895
   5-S-cysteinyldopa + dopaquinone → 5-S-cysteinyldopaquinone + L-dopa  (cytosol)

4. RXN-18896
   5-S-cysteinyldopaquinone → 7-[(2S)-2-amino-2-carboxylatoethyl]-5-hydroxy-2H-1,4-benzothiazine-3-carboxylate + H2O + H+  (cytosol)

5. RXN-18894
   2-S-cysteinyldopa + dopaquinone → 2-S-cysteinyldopaquinone + L-dopa  (cytosol)

6. RXN-18897
   2-S-cysteinyldopaquinone → 8-[(2S)-2-amino-2-carboxylatoethyl]-5-hydroxy-2H-1,4-benzothiazine-3-carboxylate + H2O + H+  (cytosol)

7. RXN-18899
   dopaquinone + L-cysteine → 2-S-cysteinyldopa  (cytosol)

Genes: Ecto_sp6_S_contig22_6848_1, Ecto_sp6_S_contig152_4244_1